Model Exported from COBRA Toolbox (hongzhonglu/yeast_GEM_multi_omics_analysis): Glycerophospholipid metabolism (part 2 of 3)
Organism: Saccharomyces cerevisiae S288C
343 reactions and 25 genes.

reaction | equation | compartment | EC | gene rule | PMID
MLCL (2-16:1, 3-18:1, 4-16:1):PC (1-16:1, 2-16:1) acyltransferase, mitochondrial membrane | monolysocardiolipin (2-16:1, 3-18:1, 4-16:1) + phosphatidylcholine (1-16:1, 2-16:1) <-> cardiolipin (1-16:1, 2-16:1, 3-18:1, 4-16:1) + 1-acylglycerophosphocholine (16:1) | cytoplasm | - | TAZ1 | -
MLCL (2-16:1, 3-18:1, 4-16:1):PC (1-18:0, 2-16:1) acyltransferase, mitochondrial membrane | monolysocardiolipin (2-16:1, 3-18:1, 4-16:1) + phosphatidylcholine (1-18:0, 2-16:1) <-> cardiolipin (1-16:1, 2-16:1, 3-18:1, 4-16:1) + 1-acylglycerophosphocholine (18:0) | cytoplasm | - | TAZ1 | -
MLCL (1-16:1, 2-16:1, 4-16:1):PC (1-16:0, 2-18:1) acyltransferase, mitochondrial membrane | monolysocardiolipin (1-16:1, 2-16:1, 4-16:1) + phosphatidylcholine (1-16:0, 2-18:1) <-> cardiolipin (1-16:1, 2-16:1, 3-18:1, 4-16:1) + 1-acylglycerophosphocholine (16:0) | cytoplasm | - | TAZ1 | -
MLCL (1-16:1, 2-16:1, 4-16:1):PC (1-16:1, 2-18:1) acyltransferase, mitochondrial membrane | monolysocardiolipin (1-16:1, 2-16:1, 4-16:1) + phosphatidylcholine (1-16:1, 2-18:1) <-> cardiolipin (1-16:1, 2-16:1, 3-18:1, 4-16:1) + 1-acylglycerophosphocholine (16:1) | cytoplasm | - | TAZ1 | -
MLCL (1-16:1, 2-16:1, 4-16:1):PC (1-18:0, 2-18:1) acyltransferase, mitochondrial membrane | monolysocardiolipin (1-16:1, 2-16:1, 4-16:1) + phosphatidylcholine (1-18:0, 2-18:1) <-> cardiolipin (1-16:1, 2-16:1, 3-18:1, 4-16:1) + 1-acylglycerophosphocholine (18:0) | cytoplasm | - | TAZ1 | -
MLCL (1-16:1, 2-16:1, 4-16:1):PC (1-18:1, 2-18:1) acyltransferase, mitochondrial membrane | monolysocardiolipin (1-16:1, 2-16:1, 4-16:1) + phosphatidylcholine (1-18:1, 2-18:1) <-> cardiolipin (1-16:1, 2-16:1, 3-18:1, 4-16:1) + 1-acylglycerophosphocholine (18:1) | cytoplasm | - | TAZ1 | -
MLCL (2-16:1, 3-18:1, 4-16:1):PC (1-18:1, 2-18:1) acyltransferase, mitochondrial membrane | monolysocardiolipin (2-16:1, 3-18:1, 4-16:1) + phosphatidylcholine (1-18:1, 2-18:1) <-> cardiolipin (1-18:1, 2-16:1, 3-18:1, 4-16:1) + 1-acylglycerophosphocholine (18:1) | cytoplasm | - | TAZ1 | -
MLCL (2-16:1, 3-18:1, 4-16:1):PC (1-16:0, 2-18:1) acyltransferase, mitochondrial membrane | monolysocardiolipin (2-16:1, 3-18:1, 4-16:1) + phosphatidylcholine (1-16:0, 2-18:1) <-> cardiolipin (1-18:1, 2-16:1, 3-18:1, 4-16:1) + 1-acylglycerophosphocholine (16:0) | cytoplasm | - | TAZ1 | -
MLCL (2-16:1, 3-18:1, 4-16:1):PC (1-16:1, 2-18:1) acyltransferase, mitochondrial membrane | monolysocardiolipin (2-16:1, 3-18:1, 4-16:1) + phosphatidylcholine (1-16:1, 2-18:1) <-> cardiolipin (1-18:1, 2-16:1, 3-18:1, 4-16:1) + 1-acylglycerophosphocholine (16:1) | cytoplasm | - | TAZ1 | -
MLCL (2-16:1, 3-18:1, 4-16:1):PC (1-18:0, 2-18:1) acyltransferase, mitochondrial membrane | monolysocardiolipin (2-16:1, 3-18:1, 4-16:1) + phosphatidylcholine (1-18:0, 2-18:1) <-> cardiolipin (1-18:1, 2-16:1, 3-18:1, 4-16:1) + 1-acylglycerophosphocholine (18:0) | cytoplasm | - | TAZ1 | -
MLCL (1-18:1, 2-16:1, 4-16:1):PC (1-16:0, 2-18:1) acyltransferase, mitochondrial membrane | monolysocardiolipin (1-18:1, 2-16:1, 4-16:1) + phosphatidylcholine (1-16:0, 2-18:1) <-> cardiolipin (1-18:1, 2-16:1, 3-18:1, 4-16:1) + 1-acylglycerophosphocholine (16:0) | cytoplasm | - | TAZ1 | -
MLCL (1-18:1, 2-16:1, 4-16:1):PC (1-16:1, 2-18:1) acyltransferase, mitochondrial membrane | monolysocardiolipin (1-18:1, 2-16:1, 4-16:1) + phosphatidylcholine (1-16:1, 2-18:1) <-> cardiolipin (1-18:1, 2-16:1, 3-18:1, 4-16:1) + 1-acylglycerophosphocholine (16:1) | cytoplasm | - | TAZ1 | -
MLCL (1-18:1, 2-16:1, 4-16:1):PC (1-18:0, 2-18:1) acyltransferase, mitochondrial membrane | monolysocardiolipin (1-18:1, 2-16:1, 4-16:1) + phosphatidylcholine (1-18:0, 2-18:1) <-> cardiolipin (1-18:1, 2-16:1, 3-18:1, 4-16:1) + 1-acylglycerophosphocholine (18:0) | cytoplasm | - | TAZ1 | -
MLCL (1-18:1, 2-16:1, 4-16:1):PC (1-18:1, 2-18:1) acyltransferase, mitochondrial membrane | monolysocardiolipin (1-18:1, 2-16:1, 4-16:1) + phosphatidylcholine (1-18:1, 2-18:1) <-> cardiolipin (1-18:1, 2-16:1, 3-18:1, 4-16:1) + 1-acylglycerophosphocholine (18:1) | cytoplasm | - | TAZ1 | -
MLCL (2-16:1, 3-16:0, 4-18:1):PC (1-18:1, 2-16:1) acyltransferase, mitochondrial membrane | monolysocardiolipin (2-16:1, 3-16:0, 4-18:1) + phosphatidylcholine (1-18:1, 2-16:1) <-> cardiolipin (1-16:1, 2-16:1, 3-16:0, 4-18:1) + 1-acylglycerophosphocholine (18:1) | cytoplasm | - | TAZ1 | -
MLCL (2-16:1, 3-16:0, 4-18:1):PC (1-16:0, 2-16:1) acyltransferase, mitochondrial membrane | monolysocardiolipin (2-16:1, 3-16:0, 4-18:1) + phosphatidylcholine (1-16:0, 2-16:1) <-> cardiolipin (1-16:1, 2-16:1, 3-16:0, 4-18:1) + 1-acylglycerophosphocholine (16:0) | cytoplasm | - | TAZ1 | -
MLCL (2-16:1, 3-16:0, 4-18:1):PC (1-16:1, 2-16:1) acyltransferase, mitochondrial membrane | monolysocardiolipin (2-16:1, 3-16:0, 4-18:1) + phosphatidylcholine (1-16:1, 2-16:1) <-> cardiolipin (1-16:1, 2-16:1, 3-16:0, 4-18:1) + 1-acylglycerophosphocholine (16:1) | cytoplasm | - | TAZ1 | -
MLCL (2-16:1, 3-16:0, 4-18:1):PC (1-18:0, 2-16:1) acyltransferase, mitochondrial membrane | monolysocardiolipin (2-16:1, 3-16:0, 4-18:1) + phosphatidylcholine (1-18:0, 2-16:1) <-> cardiolipin (1-16:1, 2-16:1, 3-16:0, 4-18:1) + 1-acylglycerophosphocholine (18:0) | cytoplasm | - | TAZ1 | -
MLCL (2-16:1, 3-16:0, 4-18:1):PC (1-18:0, 2-18:1) acyltransferase, mitochondrial membrane | monolysocardiolipin (2-16:1, 3-16:0, 4-18:1) + phosphatidylcholine (1-18:0, 2-18:1) <-> cardiolipin (1-18:1, 2-16:1, 3-16:0, 4-18:1) + 1-acylglycerophosphocholine (18:0) | cytoplasm | - | TAZ1 | -
MLCL (2-16:1, 3-16:0, 4-18:1):PC (1-16:0, 2-18:1) acyltransferase, mitochondrial membrane | monolysocardiolipin (2-16:1, 3-16:0, 4-18:1) + phosphatidylcholine (1-16:0, 2-18:1) <-> cardiolipin (1-18:1, 2-16:1, 3-16:0, 4-18:1) + 1-acylglycerophosphocholine (16:0) | cytoplasm | - | TAZ1 | -
MLCL (2-16:1, 3-16:0, 4-18:1):PC (1-16:1, 2-18:1) acyltransferase, mitochondrial membrane | monolysocardiolipin (2-16:1, 3-16:0, 4-18:1) + phosphatidylcholine (1-16:1, 2-18:1) <-> cardiolipin (1-18:1, 2-16:1, 3-16:0, 4-18:1) + 1-acylglycerophosphocholine (16:1) | cytoplasm | - | TAZ1 | -
MLCL (2-16:1, 3-16:0, 4-18:1):PC (1-18:1, 2-18:1) acyltransferase, mitochondrial membrane | monolysocardiolipin (2-16:1, 3-16:0, 4-18:1) + phosphatidylcholine (1-18:1, 2-18:1) <-> cardiolipin (1-18:1, 2-16:1, 3-16:0, 4-18:1) + 1-acylglycerophosphocholine (18:1) | cytoplasm | - | TAZ1 | -
MLCL (2-16:1, 3-16:1, 4-18:1):PC (1-18:1, 2-16:1) acyltransferase, mitochondrial membrane | monolysocardiolipin (2-16:1, 3-16:1, 4-18:1) + phosphatidylcholine (1-18:1, 2-16:1) <-> cardiolipin (1-16:1, 2-16:1, 3-16:1, 4-18:1) + 1-acylglycerophosphocholine (18:1) | cytoplasm | - | TAZ1 | -
MLCL (2-16:1, 3-16:1, 4-18:1):PC (1-16:0, 2-16:1) acyltransferase, mitochondrial membrane | monolysocardiolipin (2-16:1, 3-16:1, 4-18:1) + phosphatidylcholine (1-16:0, 2-16:1) <-> cardiolipin (1-16:1, 2-16:1, 3-16:1, 4-18:1) + 1-acylglycerophosphocholine (16:0) | cytoplasm | - | TAZ1 | -
MLCL (2-16:1, 3-16:1, 4-18:1):PC (1-16:1, 2-16:1) acyltransferase, mitochondrial membrane | monolysocardiolipin (2-16:1, 3-16:1, 4-18:1) + phosphatidylcholine (1-16:1, 2-16:1) <-> cardiolipin (1-16:1, 2-16:1, 3-16:1, 4-18:1) + 1-acylglycerophosphocholine (16:1) | cytoplasm | - | TAZ1 | -
MLCL (2-16:1, 3-16:1, 4-18:1):PC (1-18:0, 2-16:1) acyltransferase, mitochondrial membrane | monolysocardiolipin (2-16:1, 3-16:1, 4-18:1) + phosphatidylcholine (1-18:0, 2-16:1) <-> cardiolipin (1-16:1, 2-16:1, 3-16:1, 4-18:1) + 1-acylglycerophosphocholine (18:0) | cytoplasm | - | TAZ1 | -
MLCL (1-16:1, 2-16:1, 4-18:1):PC (1-16:0, 2-16:1) acyltransferase, mitochondrial membrane | monolysocardiolipin (1-16:1, 2-16:1, 4-18:1) + phosphatidylcholine (1-16:0, 2-16:1) <-> cardiolipin (1-16:1, 2-16:1, 3-16:1, 4-18:1) + 1-acylglycerophosphocholine (16:0) | cytoplasm | - | TAZ1 | -
MLCL (1-16:1, 2-16:1, 4-18:1):PC (1-16:1, 2-16:1) acyltransferase, mitochondrial membrane | monolysocardiolipin (1-16:1, 2-16:1, 4-18:1) + phosphatidylcholine (1-16:1, 2-16:1) <-> cardiolipin (1-16:1, 2-16:1, 3-16:1, 4-18:1) + 1-acylglycerophosphocholine (16:1) | cytoplasm | - | TAZ1 | -
MLCL (1-16:1, 2-16:1, 4-18:1):PC (1-18:0, 2-16:1) acyltransferase, mitochondrial membrane | monolysocardiolipin (1-16:1, 2-16:1, 4-18:1) + phosphatidylcholine (1-18:0, 2-16:1) <-> cardiolipin (1-16:1, 2-16:1, 3-16:1, 4-18:1) + 1-acylglycerophosphocholine (18:0) | cytoplasm | - | TAZ1 | -
MLCL (1-16:1, 2-16:1, 4-18:1):PC (1-18:1, 2-16:1) acyltransferase, mitochondrial membrane | monolysocardiolipin (1-16:1, 2-16:1, 4-18:1) + phosphatidylcholine (1-18:1, 2-16:1) <-> cardiolipin (1-16:1, 2-16:1, 3-16:1, 4-18:1) + 1-acylglycerophosphocholine (18:1) | cytoplasm | - | TAZ1 | -
MLCL (2-16:1, 3-16:1, 4-18:1):PC (1-18:1, 2-18:1) acyltransferase, mitochondrial membrane | monolysocardiolipin (2-16:1, 3-16:1, 4-18:1) + phosphatidylcholine (1-18:1, 2-18:1) <-> cardiolipin (1-18:1, 2-16:1, 3-16:1, 4-18:1) + 1-acylglycerophosphocholine (18:1) | cytoplasm | - | TAZ1 | -
MLCL (2-16:1, 3-16:1, 4-18:1):PC (1-16:0, 2-18:1) acyltransferase, mitochondrial membrane | monolysocardiolipin (2-16:1, 3-16:1, 4-18:1) + phosphatidylcholine (1-16:0, 2-18:1) <-> cardiolipin (1-18:1, 2-16:1, 3-16:1, 4-18:1) + 1-acylglycerophosphocholine (16:0) | cytoplasm | - | TAZ1 | -
MLCL (2-16:1, 3-16:1, 4-18:1):PC (1-16:1, 2-18:1) acyltransferase, mitochondrial membrane | monolysocardiolipin (2-16:1, 3-16:1, 4-18:1) + phosphatidylcholine (1-16:1, 2-18:1) <-> cardiolipin (1-18:1, 2-16:1, 3-16:1, 4-18:1) + 1-acylglycerophosphocholine (16:1) | cytoplasm | - | TAZ1 | -
MLCL (2-16:1, 3-16:1, 4-18:1):PC (1-18:0, 2-18:1) acyltransferase, mitochondrial membrane | monolysocardiolipin (2-16:1, 3-16:1, 4-18:1) + phosphatidylcholine (1-18:0, 2-18:1) <-> cardiolipin (1-18:1, 2-16:1, 3-16:1, 4-18:1) + 1-acylglycerophosphocholine (18:0) | cytoplasm | - | TAZ1 | -
MLCL (1-18:1, 2-16:1, 4-18:1):PC (1-16:0, 2-16:1) acyltransferase, mitochondrial membrane | monolysocardiolipin (1-18:1, 2-16:1, 4-18:1) + phosphatidylcholine (1-16:0, 2-16:1) <-> cardiolipin (1-18:1, 2-16:1, 3-16:1, 4-18:1) + 1-acylglycerophosphocholine (16:0) | cytoplasm | - | TAZ1 | -
MLCL (1-18:1, 2-16:1, 4-18:1):PC (1-16:1, 2-16:1) acyltransferase, mitochondrial membrane | monolysocardiolipin (1-18:1, 2-16:1, 4-18:1) + phosphatidylcholine (1-16:1, 2-16:1) <-> cardiolipin (1-18:1, 2-16:1, 3-16:1, 4-18:1) + 1-acylglycerophosphocholine (16:1) | cytoplasm | - | TAZ1 | -
MLCL (1-18:1, 2-16:1, 4-18:1):PC (1-18:0, 2-16:1) acyltransferase, mitochondrial membrane | monolysocardiolipin (1-18:1, 2-16:1, 4-18:1) + phosphatidylcholine (1-18:0, 2-16:1) <-> cardiolipin (1-18:1, 2-16:1, 3-16:1, 4-18:1) + 1-acylglycerophosphocholine (18:0) | cytoplasm | - | TAZ1 | -
MLCL (1-18:1, 2-16:1, 4-18:1):PC (1-18:1, 2-16:1) acyltransferase, mitochondrial membrane | monolysocardiolipin (1-18:1, 2-16:1, 4-18:1) + phosphatidylcholine (1-18:1, 2-16:1) <-> cardiolipin (1-18:1, 2-16:1, 3-16:1, 4-18:1) + 1-acylglycerophosphocholine (18:1) | cytoplasm | - | TAZ1 | -
MLCL (2-18:1, 3-16:0, 4-16:1):PC (1-18:1, 2-16:1) acyltransferase, mitochondrial membrane | monolysocardiolipin (2-18:1, 3-16:0, 4-16:1) + phosphatidylcholine (1-18:1, 2-16:1) <-> cardiolipin (1-16:1, 2-18:1, 3-16:0, 4-16:1) + 1-acylglycerophosphocholine (18:1) | cytoplasm | - | TAZ1 | -
MLCL (2-18:1, 3-16:0, 4-16:1):PC (1-16:0, 2-16:1) acyltransferase, mitochondrial membrane | monolysocardiolipin (2-18:1, 3-16:0, 4-16:1) + phosphatidylcholine (1-16:0, 2-16:1) <-> cardiolipin (1-16:1, 2-18:1, 3-16:0, 4-16:1) + 1-acylglycerophosphocholine (16:0) | cytoplasm | - | TAZ1 | -
MLCL (2-18:1, 3-16:0, 4-16:1):PC (1-16:1, 2-16:1) acyltransferase, mitochondrial membrane | monolysocardiolipin (2-18:1, 3-16:0, 4-16:1) + phosphatidylcholine (1-16:1, 2-16:1) <-> cardiolipin (1-16:1, 2-18:1, 3-16:0, 4-16:1) + 1-acylglycerophosphocholine (16:1) | cytoplasm | - | TAZ1 | -
MLCL (2-18:1, 3-16:0, 4-16:1):PC (1-18:0, 2-16:1) acyltransferase, mitochondrial membrane | monolysocardiolipin (2-18:1, 3-16:0, 4-16:1) + phosphatidylcholine (1-18:0, 2-16:1) <-> cardiolipin (1-16:1, 2-18:1, 3-16:0, 4-16:1) + 1-acylglycerophosphocholine (18:0) | cytoplasm | - | TAZ1 | -
MLCL (2-18:1, 3-16:0, 4-16:1):PC (1-18:0, 2-18:1) acyltransferase, mitochondrial membrane | monolysocardiolipin (2-18:1, 3-16:0, 4-16:1) + phosphatidylcholine (1-18:0, 2-18:1) <-> 1-acylglycerophosphocholine (18:0) + cardiolipin (1-18:1, 2-18:1, 3-16:0, 4-16:1) | cytoplasm | - | TAZ1 | -
MLCL (2-18:1, 3-16:1, 4-16:1):PC (1-18:0, 2-16:1) acyltransferase, mitochondrial membrane | monolysocardiolipin (2-18:1, 3-16:1, 4-16:1) + phosphatidylcholine (1-18:0, 2-16:1) <-> cardiolipin (1-16:1, 2-18:1, 3-16:1, 4-16:1) + 1-acylglycerophosphocholine (18:0) | cytoplasm | - | TAZ1 | -
MLCL (2-18:1, 3-16:1, 4-16:1):PC (1-16:0, 2-16:1) acyltransferase, mitochondrial membrane | monolysocardiolipin (2-18:1, 3-16:1, 4-16:1) + phosphatidylcholine (1-16:0, 2-16:1) <-> cardiolipin (1-16:1, 2-18:1, 3-16:1, 4-16:1) + 1-acylglycerophosphocholine (16:0) | cytoplasm | - | TAZ1 | -
MLCL (2-18:1, 3-16:1, 4-16:1):PC (1-16:1, 2-16:1) acyltransferase, mitochondrial membrane | monolysocardiolipin (2-18:1, 3-16:1, 4-16:1) + phosphatidylcholine (1-16:1, 2-16:1) <-> cardiolipin (1-16:1, 2-18:1, 3-16:1, 4-16:1) + 1-acylglycerophosphocholine (16:1) | cytoplasm | - | TAZ1 | -
MLCL (2-18:1, 3-16:1, 4-16:1):PC (1-18:1, 2-16:1) acyltransferase, mitochondrial membrane | monolysocardiolipin (2-18:1, 3-16:1, 4-16:1) + phosphatidylcholine (1-18:1, 2-16:1) <-> cardiolipin (1-16:1, 2-18:1, 3-16:1, 4-16:1) + 1-acylglycerophosphocholine (18:1) | cytoplasm | - | TAZ1 | -
MLCL (1-16:1, 2-18:1, 4-16:1):PC (1-16:0, 2-16:1) acyltransferase, mitochondrial membrane | monolysocardiolipin (1-16:1, 2-18:1, 4-16:1) + phosphatidylcholine (1-16:0, 2-16:1) <-> cardiolipin (1-16:1, 2-18:1, 3-16:1, 4-16:1) + 1-acylglycerophosphocholine (16:0) | cytoplasm | - | TAZ1 | -
MLCL (1-16:1, 2-18:1, 4-16:1):PC (1-16:1, 2-16:1) acyltransferase, mitochondrial membrane | monolysocardiolipin (1-16:1, 2-18:1, 4-16:1) + phosphatidylcholine (1-16:1, 2-16:1) <-> cardiolipin (1-16:1, 2-18:1, 3-16:1, 4-16:1) + 1-acylglycerophosphocholine (16:1) | cytoplasm | - | TAZ1 | -
MLCL (1-16:1, 2-18:1, 4-16:1):PC (1-18:0, 2-16:1) acyltransferase, mitochondrial membrane | monolysocardiolipin (1-16:1, 2-18:1, 4-16:1) + phosphatidylcholine (1-18:0, 2-16:1) <-> cardiolipin (1-16:1, 2-18:1, 3-16:1, 4-16:1) + 1-acylglycerophosphocholine (18:0) | cytoplasm | - | TAZ1 | -
MLCL (1-16:1, 2-18:1, 4-16:1):PC (1-18:1, 2-16:1) acyltransferase, mitochondrial membrane | monolysocardiolipin (1-16:1, 2-18:1, 4-16:1) + phosphatidylcholine (1-18:1, 2-16:1) <-> cardiolipin (1-16:1, 2-18:1, 3-16:1, 4-16:1) + 1-acylglycerophosphocholine (18:1) | cytoplasm | - | TAZ1 | -
MLCL (2-18:1, 3-16:0, 4-16:1):PC (1-18:1, 2-18:1) acyltransferase, mitochondrial membrane | monolysocardiolipin (2-18:1, 3-16:0, 4-16:1) + phosphatidylcholine (1-18:1, 2-18:1) <-> 1-acylglycerophosphocholine (18:1) + cardiolipin (1-18:1, 2-18:1, 3-16:0, 4-16:1) | cytoplasm | - | TAZ1 | -
MLCL (2-18:1, 3-16:1, 4-16:1):PC (1-18:1, 2-18:1) acyltransferase, mitochondrial membrane | monolysocardiolipin (2-18:1, 3-16:1, 4-16:1) + phosphatidylcholine (1-18:1, 2-18:1) <-> 1-acylglycerophosphocholine (18:1) + cardiolipin (1-18:1, 2-18:1, 3-16:1, 4-16:1) | cytoplasm | - | TAZ1 | -
MLCL (2-18:1, 3-18:0, 4-16:1):PC (1-18:1, 2-16:1) acyltransferase, mitochondrial membrane | monolysocardiolipin (2-18:1, 3-18:0, 4-16:1) + phosphatidylcholine (1-18:1, 2-16:1) <-> cardiolipin (1-16:1, 2-18:1, 3-18:0, 4-16:1) + 1-acylglycerophosphocholine (18:1) | cytoplasm | - | TAZ1 | -
MLCL (2-18:1, 3-18:0, 4-16:1):PC (1-16:0, 2-16:1) acyltransferase, mitochondrial membrane | monolysocardiolipin (2-18:1, 3-18:0, 4-16:1) + phosphatidylcholine (1-16:0, 2-16:1) <-> cardiolipin (1-16:1, 2-18:1, 3-18:0, 4-16:1) + 1-acylglycerophosphocholine (16:0) | cytoplasm | - | TAZ1 | -
MLCL (2-18:1, 3-18:0, 4-16:1):PC (1-16:1, 2-16:1) acyltransferase, mitochondrial membrane | monolysocardiolipin (2-18:1, 3-18:0, 4-16:1) + phosphatidylcholine (1-16:1, 2-16:1) <-> cardiolipin (1-16:1, 2-18:1, 3-18:0, 4-16:1) + 1-acylglycerophosphocholine (16:1) | cytoplasm | - | TAZ1 | -
MLCL (2-18:1, 3-18:0, 4-16:1):PC (1-18:0, 2-16:1) acyltransferase, mitochondrial membrane | monolysocardiolipin (2-18:1, 3-18:0, 4-16:1) + phosphatidylcholine (1-18:0, 2-16:1) <-> cardiolipin (1-16:1, 2-18:1, 3-18:0, 4-16:1) + 1-acylglycerophosphocholine (18:0) | cytoplasm | - | TAZ1 | -
MLCL (2-18:1, 3-16:1, 4-16:1):PC (1-18:0, 2-18:1) acyltransferase, mitochondrial membrane | monolysocardiolipin (2-18:1, 3-16:1, 4-16:1) + phosphatidylcholine (1-18:0, 2-18:1) <-> 1-acylglycerophosphocholine (18:0) + cardiolipin (1-18:1, 2-18:1, 3-16:1, 4-16:1) | cytoplasm | - | TAZ1 | -
MLCL (2-18:1, 3-18:0, 4-16:1):PC (1-18:0, 2-18:1) acyltransferase, mitochondrial membrane | monolysocardiolipin (2-18:1, 3-18:0, 4-16:1) + phosphatidylcholine (1-18:0, 2-18:1) <-> 1-acylglycerophosphocholine (18:0) + cardiolipin (1-18:1, 2-18:1, 3-18:0, 4-16:1) | cytoplasm | - | TAZ1 | -
MLCL (2-18:1, 3-18:1, 4-16:1):PC (1-18:0, 2-16:1) acyltransferase, mitochondrial membrane | monolysocardiolipin (2-18:1, 3-18:1, 4-16:1) + phosphatidylcholine (1-18:0, 2-16:1) <-> cardiolipin (1-16:1, 2-18:1, 3-18:1, 4-16:1) + 1-acylglycerophosphocholine (18:0) | cytoplasm | - | TAZ1 | -
MLCL (2-18:1, 3-18:1, 4-16:1):PC (1-16:0, 2-16:1) acyltransferase, mitochondrial membrane | monolysocardiolipin (2-18:1, 3-18:1, 4-16:1) + phosphatidylcholine (1-16:0, 2-16:1) <-> cardiolipin (1-16:1, 2-18:1, 3-18:1, 4-16:1) + 1-acylglycerophosphocholine (16:0) | cytoplasm | - | TAZ1 | -
MLCL (2-18:1, 3-18:1, 4-16:1):PC (1-16:1, 2-16:1) acyltransferase, mitochondrial membrane | monolysocardiolipin (2-18:1, 3-18:1, 4-16:1) + phosphatidylcholine (1-16:1, 2-16:1) <-> cardiolipin (1-16:1, 2-18:1, 3-18:1, 4-16:1) + 1-acylglycerophosphocholine (16:1) | cytoplasm | - | TAZ1 | -
MLCL (2-18:1, 3-18:1, 4-16:1):PC (1-18:1, 2-16:1) acyltransferase, mitochondrial membrane | monolysocardiolipin (2-18:1, 3-18:1, 4-16:1) + phosphatidylcholine (1-18:1, 2-16:1) <-> cardiolipin (1-16:1, 2-18:1, 3-18:1, 4-16:1) + 1-acylglycerophosphocholine (18:1) | cytoplasm | - | TAZ1 | -
MLCL (1-16:1, 2-18:1, 4-16:1):PC (1-16:0, 2-18:1) acyltransferase, mitochondrial membrane | monolysocardiolipin (1-16:1, 2-18:1, 4-16:1) + phosphatidylcholine (1-16:0, 2-18:1) <-> cardiolipin (1-16:1, 2-18:1, 3-18:1, 4-16:1) + 1-acylglycerophosphocholine (16:0) | cytoplasm | - | TAZ1 | -
MLCL (1-16:1, 2-18:1, 4-16:1):PC (1-16:1, 2-18:1) acyltransferase, mitochondrial membrane | monolysocardiolipin (1-16:1, 2-18:1, 4-16:1) + phosphatidylcholine (1-16:1, 2-18:1) <-> cardiolipin (1-16:1, 2-18:1, 3-18:1, 4-16:1) + 1-acylglycerophosphocholine (16:1) | cytoplasm | - | TAZ1 | -
MLCL (1-16:1, 2-18:1, 4-16:1):PC (1-18:0, 2-18:1) acyltransferase, mitochondrial membrane | monolysocardiolipin (1-16:1, 2-18:1, 4-16:1) + phosphatidylcholine (1-18:0, 2-18:1) <-> cardiolipin (1-16:1, 2-18:1, 3-18:1, 4-16:1) + 1-acylglycerophosphocholine (18:0) | cytoplasm | - | TAZ1 | -
MLCL (1-16:1, 2-18:1, 4-16:1):PC (1-18:1, 2-18:1) acyltransferase, mitochondrial membrane | monolysocardiolipin (1-16:1, 2-18:1, 4-16:1) + phosphatidylcholine (1-18:1, 2-18:1) <-> cardiolipin (1-16:1, 2-18:1, 3-18:1, 4-16:1) + 1-acylglycerophosphocholine (18:1) | cytoplasm | - | TAZ1 | -
MLCL (2-18:1, 3-18:0, 4-16:1):PC (1-18:1, 2-18:1) acyltransferase, mitochondrial membrane | monolysocardiolipin (2-18:1, 3-18:0, 4-16:1) + phosphatidylcholine (1-18:1, 2-18:1) <-> 1-acylglycerophosphocholine (18:1) + cardiolipin (1-18:1, 2-18:1, 3-18:0, 4-16:1) | cytoplasm | - | TAZ1 | -
MLCL (2-18:1, 3-18:1, 4-16:1):PC (1-18:1, 2-18:1) acyltransferase, mitochondrial membrane | monolysocardiolipin (2-18:1, 3-18:1, 4-16:1) + phosphatidylcholine (1-18:1, 2-18:1) <-> 1-acylglycerophosphocholine (18:1) + cardiolipin (1-18:1, 2-18:1, 3-18:1, 4-16:1) | cytoplasm | - | TAZ1 | -
MLCL (2-18:1, 3-16:0, 4-18:1):PC (1-18:1, 2-18:1) acyltransferase, mitochondrial membrane | monolysocardiolipin (2-18:1, 3-16:0, 4-18:1) + phosphatidylcholine (1-18:1, 2-18:1) <-> 1-acylglycerophosphocholine (18:1) + cardiolipin (1-18:1, 2-18:1, 3-16:0, 4-18:1) | cytoplasm | - | TAZ1 | -
MLCL (2-18:1, 3-16:1, 4-18:1):PC (1-18:1, 2-16:1) acyltransferase, mitochondrial membrane | monolysocardiolipin (2-18:1, 3-16:1, 4-18:1) + phosphatidylcholine (1-18:1, 2-16:1) <-> cardiolipin (1-16:1, 2-18:1, 3-16:1, 4-18:1) + 1-acylglycerophosphocholine (18:1) | cytoplasm | - | TAZ1 | -
MLCL (2-18:1, 3-16:1, 4-18:1):PC (1-16:0, 2-16:1) acyltransferase, mitochondrial membrane | monolysocardiolipin (2-18:1, 3-16:1, 4-18:1) + phosphatidylcholine (1-16:0, 2-16:1) <-> cardiolipin (1-16:1, 2-18:1, 3-16:1, 4-18:1) + 1-acylglycerophosphocholine (16:0) | cytoplasm | - | TAZ1 | -
MLCL (2-18:1, 3-16:1, 4-18:1):PC (1-16:1, 2-16:1) acyltransferase, mitochondrial membrane | monolysocardiolipin (2-18:1, 3-16:1, 4-18:1) + phosphatidylcholine (1-16:1, 2-16:1) <-> cardiolipin (1-16:1, 2-18:1, 3-16:1, 4-18:1) + 1-acylglycerophosphocholine (16:1) | cytoplasm | - | TAZ1 | -
MLCL (2-18:1, 3-16:1, 4-18:1):PC (1-18:0, 2-16:1) acyltransferase, mitochondrial membrane | monolysocardiolipin (2-18:1, 3-16:1, 4-18:1) + phosphatidylcholine (1-18:0, 2-16:1) <-> cardiolipin (1-16:1, 2-18:1, 3-16:1, 4-18:1) + 1-acylglycerophosphocholine (18:0) | cytoplasm | - | TAZ1 | -
MLCL (1-16:1, 2-18:1, 4-18:1):PC (1-16:0, 2-16:1) acyltransferase, mitochondrial membrane | monolysocardiolipin (1-16:1, 2-18:1, 4-18:1) + phosphatidylcholine (1-16:0, 2-16:1) <-> cardiolipin (1-16:1, 2-18:1, 3-16:1, 4-18:1) + 1-acylglycerophosphocholine (16:0) | cytoplasm | - | TAZ1 | -
MLCL (1-16:1, 2-18:1, 4-18:1):PC (1-16:1, 2-16:1) acyltransferase, mitochondrial membrane | monolysocardiolipin (1-16:1, 2-18:1, 4-18:1) + phosphatidylcholine (1-16:1, 2-16:1) <-> cardiolipin (1-16:1, 2-18:1, 3-16:1, 4-18:1) + 1-acylglycerophosphocholine (16:1) | cytoplasm | - | TAZ1 | -
MLCL (1-16:1, 2-18:1, 4-18:1):PC (1-18:0, 2-16:1) acyltransferase, mitochondrial membrane | monolysocardiolipin (1-16:1, 2-18:1, 4-18:1) + phosphatidylcholine (1-18:0, 2-16:1) <-> cardiolipin (1-16:1, 2-18:1, 3-16:1, 4-18:1) + 1-acylglycerophosphocholine (18:0) | cytoplasm | - | TAZ1 | -
MLCL (1-16:1, 2-18:1, 4-18:1):PC (1-18:1, 2-16:1) acyltransferase, mitochondrial membrane | monolysocardiolipin (1-16:1, 2-18:1, 4-18:1) + phosphatidylcholine (1-18:1, 2-16:1) <-> cardiolipin (1-16:1, 2-18:1, 3-16:1, 4-18:1) + 1-acylglycerophosphocholine (18:1) | cytoplasm | - | TAZ1 | -
MLCL (2-18:1, 3-16:1, 4-18:1):PC (1-18:1, 2-18:1) acyltransferase, mitochondrial membrane | monolysocardiolipin (2-18:1, 3-16:1, 4-18:1) + phosphatidylcholine (1-18:1, 2-18:1) <-> 1-acylglycerophosphocholine (18:1) + cardiolipin (1-18:1, 2-18:1, 3-16:1, 4-18:1) | cytoplasm | - | TAZ1 | -
MLCL (1-16:0, 2-16:1, 4-16:1):PC (1-18:1, 2-16:1) acyltransferase, mitochondrial membrane | monolysocardiolipin (1-16:0, 2-16:1, 4-16:1) + phosphatidylcholine (1-18:1, 2-16:1) <-> cardiolipin (1-16:0, 2-16:1, 3-16:1, 4-16:1) + 1-acylglycerophosphocholine (18:1) | cytoplasm | - | TAZ1 | -
MLCL (1-16:0, 2-16:1, 4-16:1):PC (1-16:0, 2-16:1) acyltransferase, mitochondrial membrane | monolysocardiolipin (1-16:0, 2-16:1, 4-16:1) + phosphatidylcholine (1-16:0, 2-16:1) <-> cardiolipin (1-16:0, 2-16:1, 3-16:1, 4-16:1) + 1-acylglycerophosphocholine (16:0) | cytoplasm | - | TAZ1 | -
MLCL (1-16:0, 2-16:1, 4-16:1):PC (1-16:1, 2-16:1) acyltransferase, mitochondrial membrane | monolysocardiolipin (1-16:0, 2-16:1, 4-16:1) + phosphatidylcholine (1-16:1, 2-16:1) <-> cardiolipin (1-16:0, 2-16:1, 3-16:1, 4-16:1) + 1-acylglycerophosphocholine (16:1) | cytoplasm | - | TAZ1 | -
MLCL (1-16:0, 2-16:1, 4-16:1):PC (1-18:0, 2-16:1) acyltransferase, mitochondrial membrane | monolysocardiolipin (1-16:0, 2-16:1, 4-16:1) + phosphatidylcholine (1-18:0, 2-16:1) <-> cardiolipin (1-16:0, 2-16:1, 3-16:1, 4-16:1) + 1-acylglycerophosphocholine (18:0) | cytoplasm | - | TAZ1 | -
MLCL (2-18:1, 3-18:1, 4-16:1):PC (1-18:0, 2-18:1) acyltransferase, mitochondrial membrane | monolysocardiolipin (2-18:1, 3-18:1, 4-16:1) + phosphatidylcholine (1-18:0, 2-18:1) <-> 1-acylglycerophosphocholine (18:0) + cardiolipin (1-18:1, 2-18:1, 3-18:1, 4-16:1) | cytoplasm | - | TAZ1 | -
MLCL (2-18:1, 3-16:0, 4-18:1):PC (1-18:0, 2-18:1) acyltransferase, mitochondrial membrane | monolysocardiolipin (2-18:1, 3-16:0, 4-18:1) + phosphatidylcholine (1-18:0, 2-18:1) <-> 1-acylglycerophosphocholine (18:0) + cardiolipin (1-18:1, 2-18:1, 3-16:0, 4-18:1) | cytoplasm | - | TAZ1 | -
MLCL (2-18:1, 3-16:1, 4-18:1):PC (1-18:0, 2-18:1) acyltransferase, mitochondrial membrane | monolysocardiolipin (2-18:1, 3-16:1, 4-18:1) + phosphatidylcholine (1-18:0, 2-18:1) <-> 1-acylglycerophosphocholine (18:0) + cardiolipin (1-18:1, 2-18:1, 3-16:1, 4-18:1) | cytoplasm | - | TAZ1 | -
MLCL (1-16:0, 2-16:1, 4-16:1):PC (1-18:0, 2-18:1) acyltransferase, mitochondrial membrane | monolysocardiolipin (1-16:0, 2-16:1, 4-16:1) + phosphatidylcholine (1-18:0, 2-18:1) <-> cardiolipin (1-16:0, 2-16:1, 3-18:1, 4-16:1) + 1-acylglycerophosphocholine (18:0) | cytoplasm | - | TAZ1 | -
MLCL (1-16:0, 2-16:1, 4-16:1):PC (1-16:0, 2-18:1) acyltransferase, mitochondrial membrane | monolysocardiolipin (1-16:0, 2-16:1, 4-16:1) + phosphatidylcholine (1-16:0, 2-18:1) <-> cardiolipin (1-16:0, 2-16:1, 3-18:1, 4-16:1) + 1-acylglycerophosphocholine (16:0) | cytoplasm | - | TAZ1 | -
MLCL (1-16:0, 2-16:1, 4-16:1):PC (1-16:1, 2-18:1) acyltransferase, mitochondrial membrane | monolysocardiolipin (1-16:0, 2-16:1, 4-16:1) + phosphatidylcholine (1-16:1, 2-18:1) <-> cardiolipin (1-16:0, 2-16:1, 3-18:1, 4-16:1) + 1-acylglycerophosphocholine (16:1) | cytoplasm | - | TAZ1 | -
MLCL (1-16:0, 2-16:1, 4-16:1):PC (1-18:1, 2-18:1) acyltransferase, mitochondrial membrane | monolysocardiolipin (1-16:0, 2-16:1, 4-16:1) + phosphatidylcholine (1-18:1, 2-18:1) <-> cardiolipin (1-16:0, 2-16:1, 3-18:1, 4-16:1) + 1-acylglycerophosphocholine (18:1) | cytoplasm | - | TAZ1 | -
MLCL (1-16:0, 2-16:1, 4-18:1):PC (1-18:1, 2-16:1) acyltransferase, mitochondrial membrane | monolysocardiolipin (1-16:0, 2-16:1, 4-18:1) + phosphatidylcholine (1-18:1, 2-16:1) <-> cardiolipin (1-16:0, 2-16:1, 3-16:1, 4-18:1) + 1-acylglycerophosphocholine (18:1) | cytoplasm | - | TAZ1 | -
MLCL (1-16:0, 2-16:1, 4-18:1):PC (1-16:0, 2-16:1) acyltransferase, mitochondrial membrane | monolysocardiolipin (1-16:0, 2-16:1, 4-18:1) + phosphatidylcholine (1-16:0, 2-16:1) <-> cardiolipin (1-16:0, 2-16:1, 3-16:1, 4-18:1) + 1-acylglycerophosphocholine (16:0) | cytoplasm | - | TAZ1 | -
MLCL (1-16:0, 2-16:1, 4-18:1):PC (1-16:1, 2-16:1) acyltransferase, mitochondrial membrane | monolysocardiolipin (1-16:0, 2-16:1, 4-18:1) + phosphatidylcholine (1-16:1, 2-16:1) <-> cardiolipin (1-16:0, 2-16:1, 3-16:1, 4-18:1) + 1-acylglycerophosphocholine (16:1) | cytoplasm | - | TAZ1 | -
MLCL (1-16:0, 2-16:1, 4-18:1):PC (1-18:0, 2-16:1) acyltransferase, mitochondrial membrane | monolysocardiolipin (1-16:0, 2-16:1, 4-18:1) + phosphatidylcholine (1-18:0, 2-16:1) <-> cardiolipin (1-16:0, 2-16:1, 3-16:1, 4-18:1) + 1-acylglycerophosphocholine (18:0) | cytoplasm | - | TAZ1 | -
MLCL (1-16:0, 2-16:1, 4-18:1):PC (1-18:0, 2-18:1) acyltransferase, mitochondrial membrane | monolysocardiolipin (1-16:0, 2-16:1, 4-18:1) + phosphatidylcholine (1-18:0, 2-18:1) <-> 1-acylglycerophosphocholine (18:0) + cardiolipin (1-16:0, 2-16:1, 3-18:1, 4-18:1) | cytoplasm | - | TAZ1 | -
MLCL (1-16:1, 2-16:1, 4-18:1):PC (1-18:0, 2-18:1) acyltransferase, mitochondrial membrane | monolysocardiolipin (1-16:1, 2-16:1, 4-18:1) + phosphatidylcholine (1-18:0, 2-18:1) <-> 1-acylglycerophosphocholine (18:0) + cardiolipin (1-16:1, 2-16:1, 3-18:1, 4-18:1) | cytoplasm | - | TAZ1 | -
MLCL (1-18:0, 2-16:1, 4-16:1):PC (1-18:0, 2-16:1) acyltransferase, mitochondrial membrane | monolysocardiolipin (1-18:0, 2-16:1, 4-16:1) + phosphatidylcholine (1-18:0, 2-16:1) <-> cardiolipin (1-18:0, 2-16:1, 3-16:1, 4-16:1) + 1-acylglycerophosphocholine (18:0) | cytoplasm | - | TAZ1 | -
MLCL (1-18:0, 2-16:1, 4-16:1):PC (1-16:0, 2-16:1) acyltransferase, mitochondrial membrane | monolysocardiolipin (1-18:0, 2-16:1, 4-16:1) + phosphatidylcholine (1-16:0, 2-16:1) <-> cardiolipin (1-18:0, 2-16:1, 3-16:1, 4-16:1) + 1-acylglycerophosphocholine (16:0) | cytoplasm | - | TAZ1 | -